Gut microbiome atlas model msp_0625: genome-scale metabolic model of Firmicutes bacterium CAG:646 (metagenomic species pangenome msp_0625)
An automatically built model of a metagenomic species pangenome from the Human Gut Microbiome Atlas. It has no gene rules.

The model has 1588 reactions, 1522 metabolites and 0 genes. Metabolites by compartment: cytosol 1372, boundary 149, extracellularC 1.
The model file names no subsystems; reactions are grouped by the subsystem or pathway that their identifiers have in BiGG, VMH, KEGG or MetaCyc, so a group may be only a fragment of its pathway.

Subsystems (reactions, genes):
- Reactions with no subsystem: 459, 0
- Transport: 160, 0
- Exchange and demand reactions: 139, 0
- Purine metabolism: 61, 0
- Fatty acid biosynthesis: 47, 0
- Porphyrin and chlorophyll metabolism: 43, 0
- Pyrimidine metabolism: 40, 0
- Cysteine and methionine metabolism: 31, 0
- Arginine and proline metabolism: 22, 0
- Galactose metabolism: 21, 0
- Glycolysis / Gluconeogenesis: 20, 0
- Phenylalanine, tyrosine and tryptophan biosynthesis: 18, 0
- Aminoacyl-tRNA biosynthesis: 18, 0
- Starch and sucrose metabolism: 17, 0
- Amino sugar and nucleotide sugar metabolism: 16, 0
- Nicotinate and nicotinamide metabolism: 16, 0
- Lysine biosynthesis: 16, 0
- Terpenoid backbone biosynthesis: 16, 0
- Alanine, aspartate and glutamate metabolism: 15, 0
- Glycine, serine and threonine metabolism: 15, 0
- Glycerolipid metabolism: 15, 0
- One carbon pool by folate: 15, 0
- Pentose phosphate pathway: 14, 0
- Pantothenate and CoA biosynthesis: 13, 0
- Valine, leucine and isoleucine biosynthesis: 13, 0
- Folate biosynthesis: 12, 0
- Propanoate metabolism: 12, 0
- Glycerophospholipid metabolism: 11, 0
- Drug metabolism - other enzymes: 11, 0
- Pentose and glucuronate interconversions: 10, 0
- Thiamine metabolism: 10, 0
- Histidine metabolism: 10, 0
- Pyruvate metabolism: 9, 0
- Fructose and mannose metabolism: 9, 0
- Fatty Acid Degradation: 9, 0
- Peptidoglycan biosynthesis: 9, 0
- Citrate cycle (TCA cycle): 8, 0
- Methane metabolism: 8, 0
- Phenylalanine metabolism: 7, 0
- Glutathione metabolism: 7, 0
- Streptomycin biosynthesis: 7, 0
- Benzoate degradation: 7, 0
- Selenocompound metabolism: 7, 0
- Riboflavin metabolism: 6, 0
- Glyoxylate and dicarboxylate metabolism: 6, 0
- Ubiquinone and other terpenoid-quinone biosynthesis: 6, 0
- Valine, leucine and isoleucine degradation: 6, 0
- Butanoate metabolism: 6, 0
- Inositol phosphate metabolism: 6, 0
- Biosynthesis of unsaturated fatty acids: 6, 0
- Vitamin B6 metabolism: 5, 0
- Tryptophan metabolism: 5, 0
- Chloroalkane and chloroalkene degradation: 5, 0
- Sulfur metabolism: 4, 0
- beta-Alanine metabolism: 4, 0
- Nitrogen metabolism: 4, 0
- Primary bile acid biosynthesis: 4, 0
- Sphingolipid metabolism: 4, 0
- D-Glutamine and D-glutamate metabolism: 3, 0
- D-Alanine metabolism: 3, 0
- Lysine degradation: 3, 0
- Biotin metabolism: 3, 0
- Lipoic acid metabolism: 3, 0
- Nitrotoluene degradation: 3, 0
- Taurine and hypotaurine metabolism: 2, 0
- Synthesis and degradation of ketone bodies: 2, 0
- Phosphonate and phosphinate metabolism: 2, 0
- Carbon fixation in photosynthetic organisms: 2, 0
- Biosynthesis of siderophore group nonribosomal peptides: 2, 0
- Cyanoamino acid metabolism: 2, 0
- Tyrosine metabolism: 2, 0
- Ascorbate and aldarate metabolism: 2, 0
- Phenylpropanoid biosynthesis: 2, 0
- Butirosin and neomycin biosynthesis: 2, 0
- Xylene degradation: 2, 0
- Naphthalene degradation: 2, 0
- adenosylcobalamin biosynthesis II (aerobic): 2, 0
- glycine betaine biosynthesis IV (from glycine): 2, 0
- superpathway of fatty acid biosynthesis II (plant): 2, 0
- (aminomethyl)phosphonate degradation: 1, 0
- superoxide radicals degradation: 1, 0
- glucose and glucose-1-phosphate degradation: 1, 0
- superpathway of chorismate metabolism: 1, 0
- S-methyl-5-thio-alpha-D-ribose 1-phosphate degradation II: 1, 0
- sorbitol biosynthesis II: 1, 0
- Fatty acid elongation: 1, 0
- Toluene degradation: 1, 0
- succinoglycan biosynthesis: 1, 0
- D-arabinose degradation II: 1, 0
- sedoheptulose bisphosphate bypass: 1, 0
- L-lysine biosynthesis I: 1, 0
- glycocholate metabolism (bacteria): 1, 0
- methylglyoxal degradation VI: 1, 0
- Lipopolysaccharide biosynthesis: 1, 0
- superpathway of seleno-compound metabolism: 1, 0
- D-Arginine and D-ornithine metabolism: 1, 0
- enterobacterial common antigen biosynthesis: 1, 0
- lactose degradation II: 1, 0
- Chlorocyclohexane and chlorobenzene degradation: 1, 0
- Styrene degradation: 1, 0
- Limonene and pinene degradation: 1, 0
- Biosynthesis of ansamycins: 1, 0
- Metabolism of xenobiotics by cytochrome P450: 1, 0
- long-chain fatty acid activation: 1, 0
- N-Glycan biosynthesis: 1, 0
- S-adenosyl-L-methionine cycle I: 1, 0
- Ether lipid metabolism: 1, 0
- Glycosphingolipid biosynthesis - ganglio series: 1, 0
- UREA CYCLE: 1, 0
- vancomycin resistance I: 1, 0
- palmitate biosynthesis I (animals and fungi): 1, 0
- superpathway of branched chain amino acid biosynthesis: 1, 0
- spermine and spermidine degradation I: 1, 0
- superpathway of phospholipid biosynthesis I (bacteria): 1, 0
- Flavone and flavonol biosynthesis: 1, 0
- sulfide oxidation III (persulfide dioxygenase): 1, 0
- ketogluconate metabolism: 1, 0
- ATP biosynthesis: 1, 0
- L-leucine degradation I: 1, 0

Biomass reaction Biomass_Bacteria: 54.613 H2O + 59.98 ATP + 0.001787 NAD + 4.5e-05 NADH + 0.000335 NADPH + 0.000112 NADP + 0.000168 CoA + 0.01128 NH3 + 0.000223 FAD + 0.000223 Pyridoxal phosphate + 0.000223 S-Adenosyl-L-methionine + 0.000279 Acetyl-CoA + 0.2557 L-Glutamate + 0.000223 Heme + 0.003008 Mn2+ + 0.5953 Glycine + 0.003008 Zn2+ + 0.4991 L-Alanine + 0.2091 GTP + 0.3334 L-Lysine + 0.2342 L-Aspartate + 0.000223 GSH + 0.00376 Sulfate + 0.2874 L-Arginine + 0.1298 CTP + 0.2557 L-Glutamine + 0.2097 L-Serine + 0.000223 TPP + 0.003008 Cu2+ + 0.1493 L-Methionine + 0.1401 UTP + 0.004512 Ca2+ + 0.05523 L-Tryptophan + 0.18 L-Phenylalanine + 0.134 L-Tyrosine + 3.1e-05 Malonyl-CoA + 9.8e-05 Succinyl-CoA + 0.08899 L-Cysteine + 0.000223 Tetrahydrofolate + 0.004512 Cl- + 0.4378 L-Leucine + 0.02481 dATP + 0.03327 Putrescine + 0.0921 L-Histidine + 0.000223 5-10-Methylenetetrahydrofolate + 0.2148 L-Proline + 0.2342 L-Asparagine + 0.003008 Co2+ + 0.4119 L-Valine + 0.2465 L-Threonine + 0.000223 10-Formyltetrahydrofolate + 0.000223 Chorismate + 0.000223 Riboflavin + 0.02561 dGTP + 0.007519 Mg + 0.006744 Spermidine + 0.2823 L-Isoleucine + 0.000223 5-Methyltetrahydrofolate + 0.02561 dCTP + 0.02481 TTP + 0.000223 Siroheme + 5.5e-05 Bactoprenyl diphosphate + 0.006767 Fe2+ + 0.006767 fe3 + 0.001345 two linked disacharide tripeptide murein units (uncrosslinked, middle of chain) + 0.000605 two disacharide linked murein units, tripeptide crosslinked tetrapeptide (A2pm->D-ala) (middle of chain) + 0.005381 two linked disacharide tetrapeptide murein units (uncrosslinked, middle of chain) + 0.005448 two disacharide linked murein units, tetrapeptide corsslinked tetrapeptide (A2pm->D-ala) (middle of chain) + 0.000673 three disacharide linked murein units (tetrapeptide crosslinked tetrapeptide (A2pm->D-ala) & tetrapeptide corsslinked tetrapeptide (A2pm->D-ala)) (middle of chain) => 59.81 ADP + 58.8062 Phosphate + 0.7498 PPi + 59.81 H+ + Biomass